Pathway: Metabolic pathways - Pasteurellaceae bacterium NI1060 (part 1 of 5)
KEGG pathway pban01100
Organism: Pasteurellaceae bacterium NI1060 (Prokaryotes > Bacteria > other Gammaproteobacteria > unclassified Pasteurellaceae)
The steps and any description are KEGG's general ones. This genome's genes are matched to them by orthology.
Only part of this genome's gene assignments is listed here.
Class: Pathway map

Fatty acid biosynthesis, elongation (module M00083, complete in this genome):
Step 1: Acetyl-[acyl-carrier protein] + Malonyl-[acyl-carrier protein] <=> Acetoacetyl-[acp]. Acetyl-[acyl-carrier protein] + Malonyl-[acyl-carrier protein] <=> Acetoacetyl-[acp] + CO2 + Acyl-carrier protein (R04355, EC 2.3.1.179). Catalysed by 3-oxoacyl-[acyl-carrier-protein] synthase II: AC062_0869.
Step 2: Acetoacetyl-[acp] <=> (3R)-3-Hydroxybutanoyl-[acyl-carrier protein]. Reaction R04533.
Step 3: (3R)-3-Hydroxybutanoyl-[acyl-carrier protein] <=> But-2-enoyl-[acyl-carrier protein]. (3R)-3-Hydroxybutanoyl-[acyl-carrier protein] <=> But-2-enoyl-[acyl-carrier protein] + H2O (R04428, EC 4.2.1.59). Catalysed by 3-hydroxyacyl-[acyl-carrier protein] dehydratase / trans-2-decenoyl-[acyl-carrier protein] isomerase: AC062_2127; 3-hydroxyacyl-[acyl-carrier-protein] dehydratase: AC062_0689.
Step 4: But-2-enoyl-[acyl-carrier protein] <=> Butyryl-[acp]. Butyryl-[acp] + NAD+ <=> But-2-enoyl-[acyl-carrier protein] + NADH + H+ (R04429, EC 1.3.1.9). Catalysed by enoyl-[acyl-carrier protein] reductase I: AC062_0150. Alternatively: Butyryl-[acp] + NADP+ <=> But-2-enoyl-[acyl-carrier protein] + NADPH + H+ (R04430, EC 1.3.1.10). Catalysed by enoyl-[acyl-carrier protein] reductase I: AC062_0150.
Step 5: Butyryl-[acp] + Malonyl-[acyl-carrier protein] <=> 3-Oxohexanoyl-[acp]. Butyryl-[acp] + Malonyl-[acyl-carrier protein] <=> 3-Oxohexanoyl-[acp] + CO2 + Acyl-carrier protein (R04952, EC 2.3.1.179). Catalysed by 3-oxoacyl-[acyl-carrier-protein] synthase II: AC062_0869.
Step 6: 3-Oxohexanoyl-[acp] <=> (3R)-3-Hydroxyhexanoyl-[acyl-carrier protein]. Reaction R04953.
Step 7: (3R)-3-Hydroxyhexanoyl-[acyl-carrier protein] <=> trans-Hex-2-enoyl-[acp]. (3R)-3-Hydroxyhexanoyl-[acyl-carrier protein] <=> trans-Hex-2-enoyl-[acp] + H2O (R04954, EC 4.2.1.59). Catalysed by 3-hydroxyacyl-[acyl-carrier protein] dehydratase / trans-2-decenoyl-[acyl-carrier protein] isomerase: AC062_2127; 3-hydroxyacyl-[acyl-carrier-protein] dehydratase: AC062_0689.
Step 8: trans-Hex-2-enoyl-[acp] <=> Hexanoyl-[acp]. Hexanoyl-[acp] + NAD+ <=> trans-Hex-2-enoyl-[acp] + NADH + H+ (R04955, EC 1.3.1.9). Catalysed by enoyl-[acyl-carrier protein] reductase I: AC062_0150. Alternatively: Hexanoyl-[acp] + NADP+ <=> trans-Hex-2-enoyl-[acp] + NADPH + H+ (R04956, EC 1.3.1.10). Catalysed by enoyl-[acyl-carrier protein] reductase I: AC062_0150.
Step 9: Hexanoyl-[acp] + Malonyl-[acyl-carrier protein] <=> 3-Oxooctanoyl-[acp]. Hexanoyl-[acp] + Malonyl-[acyl-carrier protein] <=> 3-Oxooctanoyl-[acp] + CO2 + Acyl-carrier protein (R04957, EC 2.3.1.179). Catalysed by 3-oxoacyl-[acyl-carrier-protein] synthase II: AC062_0869.
Step 10: 3-Oxooctanoyl-[acp] <=> (3R)-3-Hydroxyoctanoyl-[acyl-carrier protein]. Reaction R04536.
Step 11: (3R)-3-Hydroxyoctanoyl-[acyl-carrier protein] <=> trans-Oct-2-enoyl-[acp]. (3R)-3-Hydroxyoctanoyl-[acyl-carrier protein] <=> trans-Oct-2-enoyl-[acp] + H2O (R04537, EC 4.2.1.59). Catalysed by 3-hydroxyacyl-[acyl-carrier protein] dehydratase / trans-2-decenoyl-[acyl-carrier protein] isomerase: AC062_2127; 3-hydroxyacyl-[acyl-carrier-protein] dehydratase: AC062_0689.
Step 12: trans-Oct-2-enoyl-[acp] <=> Octanoyl-[acp]. Octanoyl-[acp] + NAD+ <=> trans-Oct-2-enoyl-[acp] + NADH + H+ (R04958, EC 1.3.1.9). Catalysed by enoyl-[acyl-carrier protein] reductase I: AC062_0150. Alternatively: Octanoyl-[acp] + NADP+ <=> trans-Oct-2-enoyl-[acp] + NADPH + H+ (R04959, EC 1.3.1.10). Catalysed by enoyl-[acyl-carrier protein] reductase I: AC062_0150.
Step 13: Octanoyl-[acp] + Malonyl-[acyl-carrier protein] <=> 3-Oxodecanoyl-[acp]. Octanoyl-[acp] + Malonyl-[acyl-carrier protein] <=> 3-Oxodecanoyl-[acp] + CO2 + Acyl-carrier protein (R04960, EC 2.3.1.179). Catalysed by 3-oxoacyl-[acyl-carrier-protein] synthase II: AC062_0869.
Step 14: 3-Oxodecanoyl-[acp] <=> (3R)-3-Hydroxydecanoyl-[acyl-carrier protein]. Reaction R04534.
Step 15: (3R)-3-Hydroxydecanoyl-[acyl-carrier protein] <=> trans-Dec-2-enoyl-[acp]. (3R)-3-Hydroxydecanoyl-[acyl-carrier protein] <=> trans-Dec-2-enoyl-[acp] + H2O (R04535, EC 4.2.1.59). Catalysed by 3-hydroxyacyl-[acyl-carrier protein] dehydratase / trans-2-decenoyl-[acyl-carrier protein] isomerase: AC062_2127; 3-hydroxyacyl-[acyl-carrier-protein] dehydratase: AC062_0689.
Step 16: trans-Dec-2-enoyl-[acp] <=> Decanoyl-[acp]. Decanoyl-[acp] + NAD+ <=> trans-Dec-2-enoyl-[acp] + NADH + H+ (R04961, EC 1.3.1.9). Catalysed by enoyl-[acyl-carrier protein] reductase I: AC062_0150. Alternatively: Decanoyl-[acp] + NADP+ <=> trans-Dec-2-enoyl-[acp] + NADPH + H+ (R04962, EC 1.3.1.10). Catalysed by enoyl-[acyl-carrier protein] reductase I: AC062_0150.
Step 17: Decanoyl-[acp] + Malonyl-[acyl-carrier protein] <=> 3-Oxododecanoyl-[acp]. Decanoyl-[acp] + Malonyl-[acyl-carrier protein] <=> 3-Oxododecanoyl-[acp] + CO2 + Acyl-carrier protein (R04963, EC 2.3.1.179). Catalysed by 3-oxoacyl-[acyl-carrier-protein] synthase II: AC062_0869.
Step 18: 3-Oxododecanoyl-[acp] <=> (3R)-3-Hydroxydodecanoyl-[acyl-carrier protein]. Reaction R04964.
Step 19: (3R)-3-Hydroxydodecanoyl-[acyl-carrier protein] <=> trans-Dodec-2-enoyl-[acp]. (3R)-3-Hydroxydodecanoyl-[acyl-carrier protein] <=> trans-Dodec-2-enoyl-[acp] + H2O (R04965, EC 4.2.1.59). Catalysed by 3-hydroxyacyl-[acyl-carrier protein] dehydratase / trans-2-decenoyl-[acyl-carrier protein] isomerase: AC062_2127; 3-hydroxyacyl-[acyl-carrier-protein] dehydratase: AC062_0689.
Step 20: trans-Dodec-2-enoyl-[acp] <=> Dodecanoyl-[acyl-carrier protein]. Dodecanoyl-[acyl-carrier protein] + NAD+ <=> trans-Dodec-2-enoyl-[acp] + NADH + H+ (R04724, EC 1.3.1.9). Catalysed by enoyl-[acyl-carrier protein] reductase I: AC062_0150. Alternatively: Dodecanoyl-[acyl-carrier protein] + NADP+ <=> trans-Dodec-2-enoyl-[acp] + NADPH + H+ (R04725, EC 1.3.1.10). Catalysed by enoyl-[acyl-carrier protein] reductase I: AC062_0150.
Step 21: Dodecanoyl-[acyl-carrier protein] + Malonyl-[acyl-carrier protein] <=> 3-Oxotetradecanoyl-[acp]. Dodecanoyl-[acyl-carrier protein] + Malonyl-[acyl-carrier protein] <=> 3-Oxotetradecanoyl-[acp] + CO2 + Acyl-carrier protein (R04726, EC 2.3.1.179). Catalysed by 3-oxoacyl-[acyl-carrier-protein] synthase II: AC062_0869.
Step 22: 3-Oxotetradecanoyl-[acp] <=> (3R)-3-Hydroxytetradecanoyl-[acyl-carrier protein]. Reaction R04566.
Step 23: (3R)-3-Hydroxytetradecanoyl-[acyl-carrier protein] <=> trans-Tetradec-2-enoyl-[acp]. (3R)-3-Hydroxytetradecanoyl-[acyl-carrier protein] <=> trans-Tetradec-2-enoyl-[acp] + H2O (R04568, EC 4.2.1.59). Catalysed by 3-hydroxyacyl-[acyl-carrier protein] dehydratase / trans-2-decenoyl-[acyl-carrier protein] isomerase: AC062_2127; 3-hydroxyacyl-[acyl-carrier-protein] dehydratase: AC062_0689.
Step 24: trans-Tetradec-2-enoyl-[acp] <=> Tetradecanoyl-[acp]. Tetradecanoyl-[acp] + NAD+ <=> trans-Tetradec-2-enoyl-[acp] + NADH + H+ (R04966, EC 1.3.1.9). Catalysed by enoyl-[acyl-carrier protein] reductase I: AC062_0150. Alternatively: Tetradecanoyl-[acp] + NADP+ <=> trans-Tetradec-2-enoyl-[acp] + NADPH + H+ (R04967, EC 1.3.1.10). Catalysed by enoyl-[acyl-carrier protein] reductase I: AC062_0150.
Step 25: Tetradecanoyl-[acp] + Malonyl-[acyl-carrier protein] <=> 3-Oxohexadecanoyl-[acp]. Tetradecanoyl-[acp] + Malonyl-[acyl-carrier protein] <=> 3-Oxohexadecanoyl-[acp] + CO2 + Acyl-carrier protein (R04968, EC 2.3.1.179). Catalysed by 3-oxoacyl-[acyl-carrier-protein] synthase II: AC062_0869.
Step 26: 3-Oxohexadecanoyl-[acp] <=> (3R)-3-Hydroxypalmitoyl-[acyl-carrier protein]. Reaction R04543.
Step 27: (3R)-3-Hydroxypalmitoyl-[acyl-carrier protein] <=> trans-Hexadec-2-enoyl-[acp]. (3R)-3-Hydroxypalmitoyl-[acyl-carrier protein] <=> trans-Hexadec-2-enoyl-[acp] + H2O (R04544, EC 4.2.1.59). Catalysed by 3-hydroxyacyl-[acyl-carrier protein] dehydratase / trans-2-decenoyl-[acyl-carrier protein] isomerase: AC062_2127; 3-hydroxyacyl-[acyl-carrier-protein] dehydratase: AC062_0689.
Step 28: trans-Hexadec-2-enoyl-[acp] <=> Hexadecanoyl-[acp]. Hexadecanoyl-[acp] + NAD+ <=> trans-Hexadec-2-enoyl-[acp] + NADH + H+ (R04969, EC 1.3.1.9). Catalysed by enoyl-[acyl-carrier protein] reductase I: AC062_0150. Alternatively: Hexadecanoyl-[acp] + NADP+ <=> trans-Hexadec-2-enoyl-[acp] + NADPH + H+ (R04970, EC 1.3.1.10). Catalysed by enoyl-[acyl-carrier protein] reductase I: AC062_0150.

Tetrahydrofolate biosynthesis, GTP => THF (module M00126, complete in this genome):
Step 1: GTP <=> Formamidopyrimidine nucleoside triphosphate. GTP + H2O <=> Formamidopyrimidine nucleoside triphosphate (R00428, EC 3.5.4.16). Catalysed by GTP cyclohydrolase IA: AC062_2011.
Step 2: Formamidopyrimidine nucleoside triphosphate <=> 2,5-Diaminopyrimidine nucleoside triphosphate. Formamidopyrimidine nucleoside triphosphate + H2O <=> 2,5-Diaminopyrimidine nucleoside triphosphate + Formate (R05046, EC 3.5.4.16). Catalysed by GTP cyclohydrolase IA: AC062_2011.
Step 3: 2,5-Diaminopyrimidine nucleoside triphosphate <=> 2,5-Diamino-6-(5'-triphosphoryl-3',4'-trihydroxy-2'-oxopentyl)-amino-4-oxopyrimidine (R05048, EC 3.5.4.16). Catalysed by GTP cyclohydrolase IA: AC062_2011.
Step 4: 2,5-Diamino-6-(5'-triphosphoryl-3',4'-trihydroxy-2'-oxopentyl)-amino-4-oxopyrimidine <=> 7,8-Dihydroneopterin 3'-triphosphate. 7,8-Dihydroneopterin 3'-triphosphate + H2O <=> 2,5-Diamino-6-(5'-triphosphoryl-3',4'-trihydroxy-2'-oxopentyl)-amino-4-oxopyrimidine (R04639, EC 3.5.4.16). Catalysed by GTP cyclohydrolase IA: AC062_2011.
Step 5: 7,8-Dihydroneopterin 3'-triphosphate <=> Dihydroneopterin phosphate. 7,8-Dihydroneopterin 3'-triphosphate + H2O <=> Dihydroneopterin phosphate + Diphosphate (R04638, EC 3.6.1.67). Catalysed by dihydroneopterin triphosphate diphosphatase: AC062_0424.
Step 6: Dihydroneopterin phosphate <=> 7,8-Dihydroneopterin. Reaction R04621.
* Alternative to steps 5-6: 7,8-Dihydroneopterin 3'-triphosphate <=> 7,8-Dihydroneopterin. 7,8-Dihydroneopterin 3'-triphosphate + 3 H2O <=> 7,8-Dihydroneopterin + 3 Orthophosphate (R04620, EC 3.1.3.1). Catalysed by alkaline phosphatase: AC062_1133.
Step 7: 7,8-Dihydroneopterin <=> 6-(Hydroxymethyl)-7,8-dihydropterin. 7,8-Dihydroneopterin <=> Glycolaldehyde + 6-(Hydroxymethyl)-7,8-dihydropterin (R03504, EC 4.1.2.25). Catalysed by 7,8-dihydroneopterin aldolase/epimerase/oxygenase: AC062_1553.
Step 8: 6-(Hydroxymethyl)-7,8-dihydropterin <=> 6-Hydroxymethyl-7,8-dihydropterin diphosphate. ATP + 6-(Hydroxymethyl)-7,8-dihydropterin <=> AMP + 6-Hydroxymethyl-7,8-dihydropterin diphosphate (R03503, EC 2.7.6.3). Catalysed by 2-amino-4-hydroxy-6-hydroxymethyldihydropteridine diphosphokinase: AC062_0177.
Step 9: From the product of step 7: 6-(Hydroxymethyl)-7,8-dihydropterin <=> Dihydropteroate. 6-(Hydroxymethyl)-7,8-dihydropterin + 4-Aminobenzoate <=> Dihydropteroate + H2O (R03066, EC 2.5.1.15). Catalysed by dihydropteroate synthase: AC062_2248.
Step 10: From the product of step 8: 6-Hydroxymethyl-7,8-dihydropterin diphosphate <=> Dihydropteroate. 6-Hydroxymethyl-7,8-dihydropterin diphosphate + 4-Aminobenzoate <=> Diphosphate + Dihydropteroate (R03067, EC 2.5.1.15). Catalysed by dihydropteroate synthase: AC062_2248.
Step 11: Dihydropteroate <=> Dihydrofolate. ATP + Dihydropteroate + L-Glutamate <=> ADP + Orthophosphate + Dihydrofolate (R02237, EC 6.3.2.12, 6.3.2.17). Catalysed by dihydrofolate synthase / folylpolyglutamate synthase: AC062_0026.
Step 12: Dihydrofolate <=> Tetrahydrofolate. Tetrahydrofolate + NAD+ <=> Dihydrofolate + NADH + H+ (R00936, EC 1.5.1.3). Catalysed by dihydrofolate reductase: AC062_0648. Alternatively: Tetrahydrofolate + NADP+ <=> Dihydrofolate + NADPH + H+ (R00939, EC 1.5.1.3). Catalysed by dihydrofolate reductase: AC062_0648.

Pentose phosphate pathway (Pentose phosphate cycle) (module M00004, complete in this genome):
Step 1: beta-D-Glucose 6-phosphate <=> D-Glucono-1,5-lactone 6-phosphate. beta-D-Glucose 6-phosphate + NADP+ <=> D-Glucono-1,5-lactone 6-phosphate + NADPH + H+ (R02736, EC 1.1.1.363, 1.1.1.49). Catalysed by glucose-6-phosphate 1-dehydrogenase: AC062_0848. Alternatively: beta-D-Glucose 6-phosphate + NAD+ <=> D-Glucono-1,5-lactone 6-phosphate + NADH + H+ (R10907, EC 1.1.1.363). Catalysed by glucose-6-phosphate 1-dehydrogenase: AC062_0848.
Step 2: D-Glucono-1,5-lactone 6-phosphate <=> 6-Phospho-D-gluconate. D-Glucono-1,5-lactone 6-phosphate + H2O <=> 6-Phospho-D-gluconate (R02035, EC 3.1.1.31). Catalysed by 6-phosphogluconolactonase: AC062_0847.
Step 3: 6-Phospho-D-gluconate <=> D-Ribulose 5-phosphate. 6-Phospho-D-gluconate + NADP+ <=> D-Ribulose 5-phosphate + CO2 + NADPH + H+ (R01528, EC 1.1.1.44). Catalysed by 6-phosphogluconate dehydrogenase: AC062_0843. Alternatively: 6-Phospho-D-gluconate + NAD+ <=> D-Ribulose 5-phosphate + CO2 + NADH + H+ (R10221, EC 1.1.1.343). Catalysed by 6-phosphogluconate dehydrogenase: AC062_0843.
Step 4: D-Ribulose 5-phosphate <=> D-Xylulose 5-phosphate (R01529, EC 5.1.3.1). Catalysed by ribulose-phosphate 3-epimerase: AC062_0840.
Step 5: From the product of step 3: D-Ribulose 5-phosphate <=> D-Ribose 5-phosphate. D-Ribose 5-phosphate <=> D-Ribulose 5-phosphate (R01056, EC 5.3.1.6). Catalysed by ribose 5-phosphate isomerase A: AC062_0835.
Step 6: D-Ribose 5-phosphate + D-Xylulose 5-phosphate <=> Sedoheptulose 7-phosphate + D-Glyceraldehyde 3-phosphate. Sedoheptulose 7-phosphate + D-Glyceraldehyde 3-phosphate <=> D-Ribose 5-phosphate + D-Xylulose 5-phosphate (R01641, EC 2.2.1.1). Catalysed by transketolase: AC062_1717.
Step 7: Sedoheptulose 7-phosphate + D-Glyceraldehyde 3-phosphate <=> D-Erythrose 4-phosphate + D-Fructose 6-phosphate (R08575, EC 2.2.1.2). Catalysed by transaldolase: AC062_1109.
Step 8: D-Erythrose 4-phosphate + D-Xylulose 5-phosphate <=> D-Fructose 6-phosphate + D-Glyceraldehyde 3-phosphate. D-Fructose 6-phosphate + D-Glyceraldehyde 3-phosphate <=> D-Erythrose 4-phosphate + D-Xylulose 5-phosphate (R01067, EC 2.2.1.1). Catalysed by transketolase: AC062_1717.
Step 9: D-Fructose 6-phosphate <=> alpha-D-Glucose 6-phosphate. alpha-D-Glucose 6-phosphate <=> D-Fructose 6-phosphate (R13199, EC 5.3.1.9). Catalysed by glucose-6-phosphate isomerase: AC062_0076.
Step 10: alpha-D-Glucose 6-phosphate <=> beta-D-Glucose 6-phosphate (R02739, EC 5.3.1.9). Catalysed by glucose-6-phosphate isomerase: AC062_0076.

Citrate cycle (TCA cycle, Krebs cycle) (module M00009, complete in this genome):
Step 1: Acetyl-CoA + Oxaloacetate <=> Citrate. Citrate + CoA <=> Acetyl-CoA + H2O + Oxaloacetate (R00351, EC 2.3.3.1). Catalysed by citrate synthase: AC062_0262.
Step 2: Citrate <=> Isocitrate. Citrate <=> cis-Aconitate + H2O (R01325, EC 4.2.1.3). Catalysed by aconitate hydratase 2 / 2-methylisocitrate dehydratase: AC062_0261. Then: Isocitrate <=> cis-Aconitate + H2O (R01900, EC 4.2.1.3). Catalysed by aconitate hydratase 2 / 2-methylisocitrate dehydratase: AC062_0261. Alternatively: Citrate <=> Isocitrate (R01324, EC 4.2.1.3). Catalysed by aconitate hydratase 2 / 2-methylisocitrate dehydratase: AC062_0261.
Step 3: Isocitrate <=> 2-Oxoglutarate. Isocitrate + NADP+ <=> Oxalosuccinate + NADPH + H+ (R01899, EC 1.1.1.42). Catalysed by isocitrate dehydrogenase: AC062_0260. Then: Oxalosuccinate <=> 2-Oxoglutarate + CO2 (R00268, EC 1.1.1.42). Catalysed by isocitrate dehydrogenase: AC062_0260. Alternatively: Isocitrate + NADP+ <=> 2-Oxoglutarate + CO2 + NADPH + H+ (R00267, EC 1.1.1.42). Catalysed by isocitrate dehydrogenase: AC062_0260.
Step 4: 2-Oxoglutarate + Enzyme N6-(lipoyl)lysine => [Dihydrolipoyllysine-residue succinyltransferase] S-succinyldihydrolipoyllysine. 2-Oxoglutarate + Thiamin diphosphate <=> 3-Carboxy-1-hydroxypropyl-ThPP + CO2 (R00621, EC 1.2.4.2). Catalysed by 2-oxoglutarate dehydrogenase E1 component: AC062_2422. Then: 3-Carboxy-1-hydroxypropyl-ThPP + Enzyme N6-(lipoyl)lysine <=> [Dihydrolipoyllysine-residue succinyltransferase] S-succinyldihydrolipoyllysine + Thiamin diphosphate (R03316, EC 1.2.4.2). Catalysed by 2-oxoglutarate dehydrogenase E1 component: AC062_2422. Alternatively: 2-Oxoglutarate + Enzyme N6-(lipoyl)lysine <=> [Dihydrolipoyllysine-residue succinyltransferase] S-succinyldihydrolipoyllysine + CO2 (R01700, EC 1.2.4.2). Catalysed by 2-oxoglutarate dehydrogenase E1 component: AC062_2422.
Step 5: [Dihydrolipoyllysine-residue succinyltransferase] S-succinyldihydrolipoyllysine => Succinyl-CoA + Enzyme N6-(dihydrolipoyl)lysine. Succinyl-CoA + Enzyme N6-(dihydrolipoyl)lysine <=> CoA + [Dihydrolipoyllysine-residue succinyltransferase] S-succinyldihydrolipoyllysine (R02570, EC 2.3.1.61). Catalysed by 2-oxoglutarate dehydrogenase E2 component (dihydrolipoamide succinyltransferase): AC062_2421.
Step 6: Enzyme N6-(dihydrolipoyl)lysine <=> Enzyme N6-(lipoyl)lysine. Enzyme N6-(dihydrolipoyl)lysine + NAD+ <=> Enzyme N6-(lipoyl)lysine + NADH + H+ (R07618, EC 1.8.1.4). Catalysed by dihydrolipoyl dehydrogenase: AC062_0198.
Step 7: Succinyl-CoA <=> Succinate. ATP + Succinate + CoA <=> ADP + Orthophosphate + Succinyl-CoA (R00405, EC 6.2.1.5). Catalysed by succinyl-CoA synthetase alpha subunit: AC062_2419; succinyl-CoA synthetase beta subunit: AC062_2420.
Step 8: Succinate <=> Fumarate. Quinone + Succinate <=> Hydroquinone + Fumarate (R02164, EC 1.3.5.1). Catalysed by succinate dehydrogenase flavoprotein subunit: AC062_1752; succinate dehydrogenase iron-sulfur subunit: AC062_1751; succinate dehydrogenase subunit C: AC062_1750; succinate dehydrogenase subunit D: AC062_1749.
Step 9: Fumarate <=> (S)-Malate. (S)-Malate <=> Fumarate + H2O (R01082, EC 4.2.1.2). Catalysed by fumarate hydratase, class II: AC062_0256.
Step 10: (S)-Malate <=> Oxaloacetate. (S)-Malate + NAD+ <=> Oxaloacetate + NADH + H+ (R00342, EC 1.1.1.37). Catalysed by malate dehydrogenase: AC062_2424.

Valine/isoleucine biosynthesis, pyruvate => valine / 2-oxobutanoate => isoleucine (module M00019, complete in this genome):
Step 1: Pyruvate <=> (S)-2-Acetolactate. (S)-2-Acetolactate + CO2 <=> 2 Pyruvate (R00226, EC 2.2.1.6). Catalysed by acetolactate synthase I/II/III large subunit: AC062_2061; acetolactate synthase I/III small subunit: AC062_2062; acetolactate synthase II small subunit: AC062_0970.
Step 2: (S)-2-Acetolactate <=> 3-Hydroxy-3-methyl-2-oxobutanoic acid (R05071, EC 1.1.1.86). Catalysed by ketol-acid reductoisomerase: AC062_1072.
Step 3: 3-Hydroxy-3-methyl-2-oxobutanoic acid => (R)-2,3-Dihydroxy-3-methylbutanoate. (R)-2,3-Dihydroxy-3-methylbutanoate + NADP+ <=> 3-Hydroxy-3-methyl-2-oxobutanoic acid + NADPH + H+ (R04440, EC 1.1.1.86). Catalysed by ketol-acid reductoisomerase: AC062_1072.
* Alternative to steps 2-3: (S)-2-Acetolactate => (R)-2,3-Dihydroxy-3-methylbutanoate. (R)-2,3-Dihydroxy-3-methylbutanoate + NADP+ <=> (S)-2-Acetolactate + NADPH + H+ (R04439, EC 1.1.1.86). Catalysed by ketol-acid reductoisomerase: AC062_1072.
Step 4: (R)-2,3-Dihydroxy-3-methylbutanoate <=> 3-Methyl-2-oxobutanoic acid. (R)-2,3-Dihydroxy-3-methylbutanoate <=> 3-Methyl-2-oxobutanoic acid + H2O (R04441, EC 4.2.1.9). Catalysed by dihydroxy-acid dehydratase: AC062_0969.
Step 5: 3-Methyl-2-oxobutanoic acid <=> L-Valine. L-Valine + 2-Oxoglutarate <=> 3-Methyl-2-oxobutanoic acid + L-Glutamate (R01214, EC 2.6.1.42). Catalysed by branched-chain amino acid aminotransferase: AC062_1978.
Step 6: New starting compound: 2-Oxobutanoate <=> (S)-2-Aceto-2-hydroxybutanoate. Pyruvate + 2-Oxobutanoate <=> (S)-2-Aceto-2-hydroxybutanoate + CO2 (R08648, EC 2.2.1.6). Catalysed by acetolactate synthase I/II/III large subunit: AC062_2061; acetolactate synthase I/III small subunit: AC062_2062; acetolactate synthase II small subunit: AC062_0970.
Step 7: (S)-2-Aceto-2-hydroxybutanoate <=> (R)-3-Hydroxy-3-methyl-2-oxopentanoate (R05069, EC 1.1.1.86). Catalysed by ketol-acid reductoisomerase: AC062_1072.
Step 8: (R)-3-Hydroxy-3-methyl-2-oxopentanoate => (R)-2,3-Dihydroxy-3-methylpentanoate. (R)-2,3-Dihydroxy-3-methylpentanoate + NADP+ <=> (R)-3-Hydroxy-3-methyl-2-oxopentanoate + NADPH + H+ (R05068, EC 1.1.1.86). Catalysed by ketol-acid reductoisomerase: AC062_1072.
Step 9: (R)-2,3-Dihydroxy-3-methylpentanoate <=> (S)-3-Methyl-2-oxopentanoic acid. (R)-2,3-Dihydroxy-3-methylpentanoate <=> (S)-3-Methyl-2-oxopentanoic acid + H2O (R05070, EC 4.2.1.9). Catalysed by dihydroxy-acid dehydratase: AC062_0969.
Step 10: (S)-3-Methyl-2-oxopentanoic acid <=> L-Isoleucine. L-Isoleucine + 2-Oxoglutarate <=> (S)-3-Methyl-2-oxopentanoic acid + L-Glutamate (R02199, EC 2.6.1.42). Catalysed by branched-chain amino acid aminotransferase: AC062_1978.

De novo purine biosynthesis, PRPP + glutamine => IMP (module M00048, complete in this genome):
Step 1: 5-Phospho-alpha-D-ribose 1-diphosphate + L-Glutamine <=> 5-Phosphoribosylamine. 5-Phosphoribosylamine + Diphosphate + L-Glutamate <=> L-Glutamine + 5-Phospho-alpha-D-ribose 1-diphosphate + H2O (R01072, EC 2.4.2.14). Catalysed by amidophosphoribosyltransferase: AC062_1977.
Step 2: 5-Phosphoribosylamine <=> 5'-Phosphoribosylglycinamide. ATP + 5-Phosphoribosylamine + Glycine <=> ADP + Orthophosphate + 5'-Phosphoribosylglycinamide (R04144, EC 6.3.4.13). Catalysed by phosphoribosylamine---glycine ligase: AC062_1539.
Step 3: 5'-Phosphoribosylglycinamide <=> 5'-Phosphoribosyl-N-formylglycinamide. 10-Formyltetrahydrofolate + 5'-Phosphoribosylglycinamide <=> Tetrahydrofolate + 5'-Phosphoribosyl-N-formylglycinamide (R04325, EC 2.1.2.2). Catalysed by phosphoribosylglycinamide formyltransferase 1: AC062_0452.
Step 4: 5'-Phosphoribosyl-N-formylglycinamide <=> 2-(Formamido)-N1-(5'-phosphoribosyl)acetamidine. ATP + 5'-Phosphoribosyl-N-formylglycinamide + L-Glutamine + H2O <=> ADP + Orthophosphate + 2-(Formamido)-N1-(5'-phosphoribosyl)acetamidine + L-Glutamate (R04463, EC 6.3.5.3). Catalysed by phosphoribosylformylglycinamidine synthase: AC062_0807.
Step 5: 2-(Formamido)-N1-(5'-phosphoribosyl)acetamidine <=> Aminoimidazole ribotide. ATP + 2-(Formamido)-N1-(5'-phosphoribosyl)acetamidine <=> ADP + Orthophosphate + Aminoimidazole ribotide (R04208, EC 6.3.3.1). Catalysed by phosphoribosylformylglycinamidine cyclo-ligase: AC062_0451.
Step 6: Aminoimidazole ribotide <=> 5-Carboxyamino-1-(5-phospho-D-ribosyl)imidazole. ATP + Aminoimidazole ribotide + HCO3- <=> ADP + Orthophosphate + 5-Carboxyamino-1-(5-phospho-D-ribosyl)imidazole (R07404, EC 6.3.4.18). Catalysed by 5-(carboxyamino)imidazole ribonucleotide synthase: AC062_2148.
Step 7: 5-Carboxyamino-1-(5-phospho-D-ribosyl)imidazole <=> 1-(5-Phospho-D-ribosyl)-5-amino-4-imidazolecarboxylate (R07405, EC 5.4.99.18). Catalysed by 5-(carboxyamino)imidazole ribonucleotide mutase: AC062_2149.
Step 8: 1-(5-Phospho-D-ribosyl)-5-amino-4-imidazolecarboxylate <=> 1-(5'-Phosphoribosyl)-5-amino-4-(N-succinocarboxamide)-imidazole. ATP + 1-(5-Phospho-D-ribosyl)-5-amino-4-imidazolecarboxylate + L-Aspartate <=> ADP + Orthophosphate + 1-(5'-Phosphoribosyl)-5-amino-4-(N-succinocarboxamide)-imidazole (R04591, EC 6.3.2.6). Catalysed by phosphoribosylaminoimidazole-succinocarboxamide synthase: AC062_1784.
Step 9: 1-(5'-Phosphoribosyl)-5-amino-4-(N-succinocarboxamide)-imidazole <=> 1-(5'-Phosphoribosyl)-5-amino-4-imidazolecarboxamide. 1-(5'-Phosphoribosyl)-5-amino-4-(N-succinocarboxamide)-imidazole <=> Fumarate + 1-(5'-Phosphoribosyl)-5-amino-4-imidazolecarboxamide (R04559, EC 4.3.2.2). Catalysed by adenylosuccinate lyase: AC062_1303.
Step 10: 1-(5'-Phosphoribosyl)-5-amino-4-imidazolecarboxamide <=> 1-(5'-Phosphoribosyl)-5-formamido-4-imidazolecarboxamide. 10-Formyltetrahydrofolate + 1-(5'-Phosphoribosyl)-5-amino-4-imidazolecarboxamide <=> Tetrahydrofolate + 1-(5'-Phosphoribosyl)-5-formamido-4-imidazolecarboxamide (R04560, EC 2.1.2.3). Catalysed by phosphoribosylaminoimidazolecarboxamide formyltransferase / IMP cyclohydrolase: AC062_1538.
Step 11: 1-(5'-Phosphoribosyl)-5-formamido-4-imidazolecarboxamide <=> IMP. IMP + H2O <=> 1-(5'-Phosphoribosyl)-5-formamido-4-imidazolecarboxamide (R01127, EC 3.5.4.10). Catalysed by phosphoribosylaminoimidazolecarboxamide formyltransferase / IMP cyclohydrolase: AC062_1538.

KDO2-lipid A biosynthesis, Raetz pathway, LpxL-LpxM type (module M00060, complete in this genome):
Step 1: UDP-N-acetyl-alpha-D-glucosamine <=> UDP-3-O-(3-hydroxytetradecanoyl)-N-acetylglucosamine. (3R)-3-Hydroxytetradecanoyl-[acyl-carrier protein] + UDP-N-acetyl-alpha-D-glucosamine <=> Acyl-carrier protein + UDP-3-O-(3-hydroxytetradecanoyl)-N-acetylglucosamine (R04567, EC 2.3.1.129). Catalysed by UDP-N-acetylglucosamine acyltransferase: AC062_0688.
Step 2: UDP-3-O-(3-hydroxytetradecanoyl)-N-acetylglucosamine <=> UDP-3-O-(3-hydroxytetradecanoyl)-D-glucosamine. UDP-3-O-(3-hydroxytetradecanoyl)-N-acetylglucosamine + H2O <=> UDP-3-O-(3-hydroxytetradecanoyl)-D-glucosamine + Acetate (R04587, EC 3.5.1.108). Catalysed by UDP-3-O-[3-hydroxymyristoyl] N-acetylglucosamine deacetylase: AC062_1870.
Step 3: UDP-3-O-(3-hydroxytetradecanoyl)-D-glucosamine <=> UDP-2,3-bis(3-hydroxytetradecanoyl)glucosamine. UDP-3-O-(3-hydroxytetradecanoyl)-D-glucosamine + (3R)-3-Hydroxytetradecanoyl-[acyl-carrier protein] <=> UDP-2,3-bis(3-hydroxytetradecanoyl)glucosamine + Acyl-carrier protein (R04550, EC 2.3.1.191). Catalysed by UDP-3-O-[3-hydroxymyristoyl] glucosamine N-acyltransferase: AC062_0690.
Step 4: UDP-2,3-bis(3-hydroxytetradecanoyl)glucosamine <=> Lipid X. UDP-2,3-bis(3-hydroxytetradecanoyl)glucosamine + H2O <=> UMP + Lipid X (R04549, EC 3.6.1.54). Catalysed by UDP-2,3-diacylglucosamine hydrolase: AC062_0803.
Step 5: UDP-2,3-bis(3-hydroxytetradecanoyl)glucosamine + Lipid X <=> Lipid A disaccharide. UDP-2,3-bis(3-hydroxytetradecanoyl)glucosamine + Lipid X <=> UDP + Lipid A disaccharide (R04606, EC 2.4.1.182). Catalysed by lipid-A-disaccharide synthase: AC062_0687.
Step 6: Lipid A disaccharide <=> 2,3,2'3'-Tetrakis(3-hydroxytetradecanoyl)-D-glucosaminyl-1,6-beta-D-glucosamine 1,4'-bisphosphate. ATP + Lipid A disaccharide <=> ADP + 2,3,2'3'-Tetrakis(3-hydroxytetradecanoyl)-D-glucosaminyl-1,6-beta-D-glucosamine 1,4'-bisphosphate (R04657, EC 2.7.1.130). Catalysed by tetraacyldisaccharide 4'-kinase: AC062_0171.
Step 7: 2,3,2'3'-Tetrakis(3-hydroxytetradecanoyl)-D-glucosaminyl-1,6-beta-D-glucosamine 1,4'-bisphosphate <=> 3-Deoxy-D-manno-octulosonyl-lipid IV(A). 2,3,2'3'-Tetrakis(3-hydroxytetradecanoyl)-D-glucosaminyl-1,6-beta-D-glucosamine 1,4'-bisphosphate + CMP-3-deoxy-D-manno-octulosonate <=> 3-Deoxy-D-manno-octulosonyl-lipid IV(A) + CMP (R04658, EC 2.4.99.12). Catalysed by 3-deoxy-D-manno-octulosonic-acid transferase: AC062_1203.
Step 8: 3-Deoxy-D-manno-octulosonyl-lipid IV(A) <=> KDO2-lipid IVA. 3-Deoxy-D-manno-octulosonyl-lipid IV(A) + CMP-3-deoxy-D-manno-octulosonate <=> KDO2-lipid IVA + CMP (R05074, EC 2.4.99.13). Catalysed by 3-deoxy-D-manno-octulosonic-acid transferase: AC062_1203.
Step 9: KDO2-lipid IVA <=> Lauroyl-KDO2-lipid IV(A). Dodecanoyl-[acyl-carrier protein] + KDO2-lipid IVA <=> Lauroyl-KDO2-lipid IV(A) + Acyl-carrier protein (R05146, EC 2.3.1.241). Catalysed by Kdo2-lipid IVA lauroyltransferase/acyltransferase: AC062_1954.
Step 10: Lauroyl-KDO2-lipid IV(A) <=> KDO2-lipid A. Tetradecanoyl-[acp] + Lauroyl-KDO2-lipid IV(A) <=> KDO2-lipid A + Acyl-carrier protein (R05075, EC 2.3.1.243). Catalysed by lauroyl-Kdo2-lipid IVA myristoyltransferase: AC062_0220.

Methionine biosynthesis, aspartate => homoserine => methionine (module M00017, complete in this genome):
Step 1: L-Aspartate <=> 4-Phospho-L-aspartate. ATP + L-Aspartate <=> ADP + 4-Phospho-L-aspartate (R00480, EC 2.7.2.4). Catalysed by aspartate kinase: AC062_0112; bifunctional aspartokinase / homoserine dehydrogenase 1: AC062_0497.
Step 2: 4-Phospho-L-aspartate <=> L-Aspartate 4-semialdehyde. L-Aspartate 4-semialdehyde + Orthophosphate + NADP+ <=> 4-Phospho-L-aspartate + NADPH + H+ (R02291, EC 1.2.1.11). Catalysed by aspartate-semialdehyde dehydrogenase: AC062_0813.
Step 3: L-Aspartate 4-semialdehyde <=> L-Homoserine. L-Homoserine + NAD+ <=> L-Aspartate 4-semialdehyde + NADH + H+ (R01773, EC 1.1.1.3). Catalysed by bifunctional aspartokinase / homoserine dehydrogenase 1: AC062_0497. Alternatively: L-Homoserine + NADP+ <=> L-Aspartate 4-semialdehyde + NADPH + H+ (R01775, EC 1.1.1.3). Catalysed by bifunctional aspartokinase / homoserine dehydrogenase 1: AC062_0497.
Step 4: L-Homoserine <=> O-Succinyl-L-homoserine. Succinyl-CoA + L-Homoserine <=> CoA + O-Succinyl-L-homoserine (R01777, EC 2.3.1.46). Catalysed by homoserine O-acetyltransferase/O-succinyltransferase: AC062_0110.
Step 5: O-Succinyl-L-homoserine <=> L-Cystathionine. O-Succinyl-L-homoserine + L-Cysteine <=> L-Cystathionine + Succinate (R03260, EC 2.5.1.48). Catalysed by cystathionine gamma-synthase: AC062_1932.
Step 6: From the product of step 3: L-Homoserine <=> O-Phospho-L-homoserine. ATP + L-Homoserine <=> ADP + O-Phospho-L-homoserine (R01771, EC 2.7.1.39). Catalysed by homoserine kinase: AC062_0496.
Step 7: O-Phospho-L-homoserine <=> L-Cystathionine. Reaction R13363.
Step 8: L-Cystathionine <=> L-Homocysteine. L-Cystathionine + H2O <=> L-Homocysteine + Ammonia + Pyruvate (R01286, EC 4.4.1.13). Catalysed by cysteine-S-conjugate beta-lyase: AC062_1947.
Step 9: L-Homocysteine <=> L-Methionine. 5-Methyltetrahydrofolate + L-Homocysteine <=> Tetrahydrofolate + L-Methionine (R00946, EC 2.1.1.13). Catalysed by 5-methyltetrahydrofolate--homocysteine methyltransferase: AC062_0621. Alternatively: 5-Methyltetrahydropteroyltri-L-glutamate + L-Homocysteine <=> Tetrahydropteroyltri-L-glutamate + L-Methionine (R04405, EC 2.1.1.14). Catalysed by 5-methyltetrahydropteroyltriglutamate--homocysteine methyltransferase: AC062_2328.

Heme biosynthesis, plants and bacteria, glutamate => heme (module M00121, complete in this genome):
Step 1: L-Glutamate <=> L-Glutamyl-tRNA(Glu). tRNA(Glu) + L-Glutamate + ATP <=> L-Glutamyl-tRNA(Glu) + Diphosphate + AMP (R05578, EC 6.1.1.17). Catalysed by glutamyl-tRNA synthetase: AC062_1505.
Step 2: L-Glutamyl-tRNA(Glu) <=> (S)-4-Amino-5-oxopentanoate. L-Glutamyl-tRNA(Glu) + NADPH + H+ <=> (S)-4-Amino-5-oxopentanoate + tRNA(Glu) + NADP+ (R04109, EC 1.2.1.70). Catalysed by glutamyl-tRNA reductase: AC062_1780.
Step 3: (S)-4-Amino-5-oxopentanoate <=> 5-Aminolevulinate. 5-Aminolevulinate <=> (S)-4-Amino-5-oxopentanoate (R02272, EC 5.4.3.8). Catalysed by glutamate-1-semialdehyde 2,1-aminomutase: AC062_1965.
Step 4: 5-Aminolevulinate <=> Porphobilinogen. 2 5-Aminolevulinate <=> Porphobilinogen + 2 H2O (R00036, EC 4.2.1.24). Catalysed by porphobilinogen synthase: AC062_0639.
Step 5: Porphobilinogen <=> Hydroxymethylbilane. 4 Porphobilinogen + H2O <=> Hydroxymethylbilane + 4 Ammonia (R00084, EC 2.5.1.61). Catalysed by hydroxymethylbilane synthase: AC062_1160.
Step 6: Hydroxymethylbilane <=> Uroporphyrinogen III. Hydroxymethylbilane <=> Uroporphyrinogen III + H2O (R03165, EC 4.2.1.75). Catalysed by uroporphyrinogen-III synthase: AC062_1161.
Step 7: Uroporphyrinogen III <=> Coproporphyrinogen III. Uroporphyrinogen III <=> Coproporphyrinogen III + 4 CO2 (R03197, EC 4.1.1.37). Catalysed by uroporphyrinogen decarboxylase: AC062_0541.
Step 8: Coproporphyrinogen III <=> Protoporphyrinogen IX. Coproporphyrinogen III + 2 S-Adenosyl-L-methionine <=> Protoporphyrinogen IX + 2 CO2 + 2 L-Methionine + 2 5'-Deoxyadenosine (R06895, EC 1.3.98.3). Catalysed by oxygen-independent coproporphyrinogen III oxidase: AC062_0724.
Step 9: Protoporphyrinogen IX <=> Protoporphyrin. Protoporphyrinogen IX + 3 Quinone <=> Protoporphyrin + 3 Hydroquinone (R09489, EC 1.3.5.3). Catalysed by menaquinone-dependent protoporphyrinogen oxidase: AC062_1198.
Step 10: Protoporphyrin <=> Heme. Protoporphyrin + Fe2+ <=> Heme + 2 H+ (R00310, EC 4.98.1.1). Catalysed by protoporphyrin/coproporphyrin ferrochelatase: AC062_1915.

Histidine biosynthesis, PRPP => histidine (module M00026, complete in this genome):
Step 1: 5-Phospho-alpha-D-ribose 1-diphosphate <=> 1-(5-Phospho-D-ribosyl)-ATP. 1-(5-Phospho-D-ribosyl)-ATP + Diphosphate <=> ATP + 5-Phospho-alpha-D-ribose 1-diphosphate (R01071, EC 2.4.2.17). Catalysed by ATP phosphoribosyltransferase: AC062_1023.
Step 2: 1-(5-Phospho-D-ribosyl)-ATP <=> Phosphoribosyl-AMP. 1-(5-Phospho-D-ribosyl)-ATP + H2O <=> Phosphoribosyl-AMP + Diphosphate (R04035, EC 3.6.1.31). Catalysed by phosphoribosyl-AMP cyclohydrolase / phosphoribosyl-ATP pyrophosphohydrolase: AC062_1008.
Step 3: Phosphoribosyl-AMP <=> 5-(5-Phospho-D-ribosylaminoformimino)-1-(5-phosphoribosyl)-imidazole-4-carboxamide. Phosphoribosyl-AMP + H2O <=> 5-(5-Phospho-D-ribosylaminoformimino)-1-(5-phosphoribosyl)-imidazole-4-carboxamide (R04037, EC 3.5.4.19). Catalysed by phosphoribosyl-AMP cyclohydrolase / phosphoribosyl-ATP pyrophosphohydrolase: AC062_1008.
Step 4: 5-(5-Phospho-D-ribosylaminoformimino)-1-(5-phosphoribosyl)-imidazole-4-carboxamide <=> N-(5'-Phospho-D-1'-ribulosylformimino)-5-amino-1-(5''-phospho-D-ribosyl)-4-imidazolecarboxamide (R04640, EC 5.3.1.16). Catalysed by phosphoribosylformimino-5-aminoimidazole carboxamide ribotide isomerase: AC062_1010.
Step 5: N-(5'-Phospho-D-1'-ribulosylformimino)-5-amino-1-(5''-phospho-D-ribosyl)-4-imidazolecarboxamide <=> D-erythro-1-(Imidazol-4-yl)glycerol 3-phosphate. N-(5'-Phospho-D-1'-ribulosylformimino)-5-amino-1-(5''-phospho-D-ribosyl)-4-imidazolecarboxamide + L-Glutamine <=> D-erythro-1-(Imidazol-4-yl)glycerol 3-phosphate + 1-(5'-Phosphoribosyl)-5-amino-4-imidazolecarboxamide + L-Glutamate (R04558, EC 4.3.2.10). Catalysed by imidazole glycerol-phosphate synthase subunit HisF: AC062_1009; imidazole glycerol-phosphate synthase subunit HisH: AC062_1012.
